filtered-Reactions.tbl (DriesClose/Validation-PaRMMoSaHN): glucosinolate biosynthesis from tyrosine
Organism: an organism or community that the file does not name
7 reactions and 3 genes.

- H2O + L-Cysteine -> H+ + Pyruvate + NH3 + H2S in the cytosol. L-Cysteine hydrogen-sulfide-lyase (deaminating; pyruvate-forming) (EC 4.4.1.1, 4.2.1.15), encoded by KDHFCO_00490 or KDHFCO_09215 or KDHFCO_11355. KEGG R00782; MetaNetX MNXR96994.
- H2O + L-Cystine <-> Pyruvate + NH3 + Thiocysteine in the cytosol. L-Cystine L-Cysteine-lyase (deaminating) (EC 4.4.1.1, 4.2.1.15), encoded by KDHFCO_00490 or KDHFCO_09215 or KDHFCO_11355. KEGG R02408; MetaNetX MNXR96943.
- H2O + Cystathionine -> Pyruvate + NH3 + Homocysteine in the cytosol. Cystathionine L-homocysteine-lyase (deaminating) (EC 4.4.1.13, 4.4.1.6, 4.4.1.8), encoded by KDHFCO_00490 or KDHFCO_09215.
- H2O + Selenocystathionine -> Pyruvate + NH3 + Selenohomocysteine in the cytosol. Selenocystathionine L-homocysteine-lyase (deaminating) (EC 4.4.1.13, 4.4.1.6, 4.4.1.8), encoded by KDHFCO_00490 or KDHFCO_09215. KEGG R04941; MetaNetX MNXR104316.
- H2O + H+ + S-Alkyl-L-cysteine -> Pyruvate + NH3 + Alkyl thiol in the cytosol. S-Alkyl-L-cysteine alkylthiol-lyase (deaminating) (EC 4.4.1.13, 4.4.1.6, 4.4.1.8), encoded by KDHFCO_00490 or KDHFCO_09215. KEGG R02953; MetaNetX MNXR107849.
- H2O + H+ + S-Aryl-L-cysteine -> Pyruvate + NH3 + RSH in the cytosol. RS-CH2-CH(NH3+)COO- thiol-lyase (deaminating) (EC 4.4.1.13, 4.4.1.6, 4.4.1.8), encoded by KDHFCO_00490 or KDHFCO_09215. KEGG R03528; MetaNetX MNXR108231.
- H2O + (2R)-2-azaniumyl-4-{[(2R)-2-azaniumyl-2-carboxylatoethyl]sulfanyl}butanoate -> Pyruvate + NH3 + Homocysteine in the cytosol. L-cystathionine L-homocysteine-lyase (deaminating; pyruvate-forming) (EC 4.4.1.13, 4.4.1.6, 4.4.1.8), encoded by KDHFCO_00490 or KDHFCO_09215.